One subsystem of 1697787.0 (lanl/friendlyNets), a genome-scale metabolic model of Clostridia bacterium UC5.1-1D10: 13 reactions and 9 genes.
The model file names no subsystems; reactions are grouped by the subsystem or pathway that their identifiers have in BiGG, VMH, KEGG or MetaCyc, so a group may be only a fragment of its pathway.

1. CoA:apo-[acyl-carrier-protein] pantetheinephosphotransferase, EC 2.7.8.-, 2.7.8.7
   apo-ACP + CoA <-> Adenosine 3-5-bisphosphate + ACP  (cytosol)
   Genes: MCX7922771.1

2. ATP:pantothenate 4'-phosphotransferase, EC 2.7.1.33
   PAN + ATP -> ADP + H+ + 4-phosphopantothenate  (cytosol)
   Genes: MCX7920793.1

3. (R)-4'-Phosphopantothenate:L-cysteine ligase, EC 6.3.2.5
   CTP + L-Cysteine + 4-phosphopantothenate -> (R)-4'-Phosphopantothenoyl-L-cysteine + PPi + CMP + 2 H+  (cytosol)
   Genes: MCX7923221.1

4. N-[(R)-4'-Phosphopantothenoyl]-L-cysteine carboxy-lyase, EC 4.1.1.36
   H+ + (R)-4'-Phosphopantothenoyl-L-cysteine -> CO2 + Phosphopantetheine  (cytosol)
   Genes: MCX7923221.1

5. ATP:pantetheine-4'-phosphate adenylyltransferase, EC 2.7.7.3
   Phosphopantetheine + ATP -> PPi + Dephospho-CoA  (cytosol)
   Genes: MCX7921262.1

6. ATP:dephospho-CoA 3'-phosphotransferase, EC 2.7.1.24
   Dephospho-CoA + ATP -> ADP + CoA + H+  (cytosol)
   Genes: MCX7921294.1

7. (R)-4'-Phosphopantothenate:L-cysteine ligase, EC 6.3.2.5, 6.3.2.51
   ATP + L-Cysteine + 4-phosphopantothenate -> PPi + AMP + 2 H+ + (R)-4'-Phosphopantothenoyl-L-cysteine  (cytosol)
   Genes: MCX7923221.1

8. ATP:pantothenate 4'-phosphotransferase, EC 2.7.1.33
   N-Pantothenoylcysteine + ATP -> ADP + H+ + (R)-4'-Phosphopantothenoyl-L-cysteine  (cytosol)
   Genes: MCX7920793.1

9. ATP:pantothenate 4'-phosphotransferase, EC 2.7.1.33, 2.7.1.34
   Pantetheine + ATP -> ADP + H+ + Phosphopantetheine  (cytosol)
   Genes: MCX7920793.1

10. 2,3-Dihydroxy-3-methylbutanoate:NADP+ oxidoreductase (isomerizing), EC 1.1.1.86
   ALCTT + NADPH + H+ <-> NADP + 2,3-Dihydroxy-isovalerate  (cytosol)
   Genes: MCX7922873.1

11. 2,3-Dihydroxy-3-methylbutanoate hydro-lyase, EC 4.2.1.9
   2,3-Dihydroxy-isovalerate -> 3-Methyl-2-oxobutanoate + H2O  (cytosol)
   Genes: MCX7920472.1 or MCX7921173.1

12. 5,10-Methylenetetrahydrofolate:3-methyl-2-oxobutanoate hydroxymethyltransferase, EC 2.1.2.11
   H2O + 3-Methyl-2-oxobutanoate + 5-10-Methylenetetrahydrofolate <-> 2-Dehydropantoate + Tetrahydrofolate  (cytosol)
   Genes: MCX7920683.1

13. (R)-Pantoate:NADP+ 2-oxidoreductase, EC 1.1.1.169
   NADPH + H+ + 2-Dehydropantoate -> NADP + Pantoate  (cytosol)

Genes: MCX7923221.1, MCX7920472.1, MCX7921173.1, MCX7921294.1, MCX7921262.1, MCX7922771.1, MCX7920793.1, MCX7920683.1, MCX7922873.1

Subsystem: Pantothenate and CoA biosynthesis